One subsystem of AGORA2 Escherichia coli SMS 3 5, a genome-scale metabolic model of Escherichia coli SMS 3 5, version 2.01: 22 reactions and 22 genes.

1. Methyltransferase, EC 2.1.1.-
   5 Methyltetrahydropteroyltri L glutamate + S-Adenosyl-L-homocysteine + H+ <=> S-Adenosyl-L-methionine + Tetrahydropteroyltri L glutamate  (cytosol)
   Genes: ECSMS35_RS21160
   MetaNetX MNXR29256

2. S-adenosylhomocysteine nucleosidase reversible, EC 3.2.2.9
   S-Adenosyl-L-homocysteine + H2O <=> Adenine + S-Ribosyl-L-homocysteine  (cytosol)
   Genes: ECSMS35_RS00865 and ECSMS35_RS00865
   MetaNetX MNXR579

3. S-ribosylhomocysteine cleavage enzyme, EC 4.4.1.21
   S-Ribosyl-L-homocysteine => 4,5-dihydroxy-2,3-pentanedione + L-homocysteine  (cytosol)
   Genes: ECSMS35_RS14215
   MetaNetX MNXR4623

4. Cystathionine Beta-Synthase, EC 4.2.1.22
   L-homocysteine + L-serine => L-cystathionine + H2O  (cytosol)
   Genes: 439855.1.2727_5.peg or 439855.1.2734_7.peg
   Rhea 10115; KEGG R01290; MetaNetX MNXR97019

5. cystathionine b-lyase, EC 4.4.1.8
   L-cystathionine + H2O => L-homocysteine + Ammonium + Pyruvate  (cytosol)
   Genes: 439855.1.3450_18.peg
   MetaNetX MNXR93712

6. Methionine Synthase, EC 2.1.1.13
   5-Methyltetrahydrofolate + L-homocysteine => H+ + L-methionine + 5,6,7,8-Tetrahydrofolate  (cytosol)
   Genes: 439855.1.4586.peg
   Rhea 11175; KEGG R00946; MetaNetX MNXR101481

7. Methionine Adenosyltransferase, EC 2.5.1.6
   ATP + H2O + L-methionine => S-Adenosyl-L-methionine + phosphate + Diphosphate  (cytosol)
   Genes: ECSMS35_RS15560
   Rhea 21083; KEGG R00177; MetaNetX MNXR101407

8. L-methionine-S-oxide reductase, reversible, EC 1.8.4.13, 1.8.4.14
   L-Methionine Sulfoxide + Reduced thioredoxin <=> H2O + L-methionine + Oxidized thioredoxin  (cytosol)
   Genes: ECSMS35_RS23615
   MetaNetX MNXR83306

9. cysteine synthase (Thiosulfate), EC 2.5.1.47
   O-Acetyl-L-serine + Reduced thioredoxin + thiosulfate(2-) <=> Acetate + L-cysteine + H+ + Sulfite + Oxidized thioredoxin  (cytosol)
   Genes: ECSMS35_RS12995
   MetaNetX MNXR82091

10. Cysteine Desulfhydrase, EC 4.4.1.1
   L-cysteine + H2O => Hydrogen sulfide + Ammonium + Pyruvate  (cytosol)
   Genes: ECSMS35_RS16635
   MetaNetX MNXR82085

11. cysteine synthase, EC 2.5.1.47
   O-Acetyl-L-serine + Hydrogen sulfide => Acetate + L-cysteine + H+  (cytosol)
   Genes: 439855.1.2727_5.peg or 439855.1.2734_7.peg
   MetaNetX MNXR30965

12. Cysteine racemase
   L-cysteine <=> D-Cysteine  (cytosol)

13. D-cysteine desulfhydrase
   D-Cysteine + H2O <=> Hydrogen sulfide + Ammonium + Pyruvate  (cytosol)

14. O-Acetyl-L-homoserine succinate-lyase (adding cysteine), EC 2.5.1.48
   O-Acetyl-L-homoserine + L-cysteine => Acetate + L-cystathionine + H+  (cytosol)
   Genes: 439855.1.4508.peg
   MetaNetX MNXR79604

15. O-succinylhomoserine lyase reversible, EC 4.2.99.9
   L-cysteine + O-Succinyl-L-homoserine <=> L-cystathionine + H+ + Succinate  (cytosol)
   Genes: ECSMS35_RS22060
   MetaNetX MNXR15065

16. O-succinylhomoserine lyase (elimination), reversible, EC 4.2.99.9
   H2O + O-Succinyl-L-homoserine <=> 2-Oxobutanoate + H+ + Ammonium + Succinate  (cytosol)
   Genes: ECSMS35_RS22060
   MetaNetX MNXR84197

17. 5 methyltetrahydropteroyltriglutamate homocysteine S methyltransferase, EC 2.1.1.14
   5 Methyltetrahydropteroyltri L glutamate + L-homocysteine => L-methionine + Tetrahydropteroyltri L glutamate  (cytosol)
   Genes: 439855.1.4330_18.peg
   MetaNetX MNXR7613

18. homoserine O-succinyltransferase, EC 2.3.1.46
   L-homoserine + Succinyl-CoA => CoA + O-Succinyl-L-homoserine  (cytosol)
   Genes: 439855.1.4580.peg
   MetaNetX MNXR3051

19. RE3009C
   Phosphoadenosine phosphosulfate + Reduced thioredoxin => 2 H+ + adenosine 3,5-bismonophosphate(4-) + Sulfite + Oxidized thioredoxin  (cytosol)
   Genes: unknown gene and ECSMS35_RS14605
   MetaNetX MNXR83571

20. Serine acetyltransferase (EC 2.3.1.30)
   Acetyl-CoA + L-serine => O-Acetyl-L-serine + CoA  (cytosol)
   Genes: 439855.1.4081_1.peg or 439855.1.546_4.peg
   MetaNetX MNXR4808

21. 2-keto-4-methylthiobutyrate transamination, EC 2.6.1.5, 2.6.1.57
   2-keto-4-methylthiobutyrate + L-glutamate => 2-Oxoglutarate + L-methionine  (cytosol)
   Genes: ECSMS35_RS03070
   KEGG R07396; MetaNetX MNXR95923

22. L-Serine Ammonia-Lyase Ec:4.3.1.17
   L-serine => Ammonium + Pyruvate  (cytosol)
   Genes: (ECSMS35_RS06955 or ECSMS35_RS14825 or ECSMS35_RS17215) and (ECSMS35_RS17215 or ECSMS35_RS06955 or ECSMS35_RS14825)
   MetaNetX MNXR84190

Subsystem: Methionine and cysteine metabolism